De Novo Triacylglycerol Biosynthesis TG(20:0/20:4(5Z,8Z,11Z,14Z)/22:0) (SMP0091534, PW092555)

Organism: Rattus norvegicus
Category: Metabolite Pathway / Metabolic
Propagated by homology from SMP0019250

Description:
A triglyceride (TG, triacylglycerol, TAG, or triacylglyceride) is an ester derived from glycerol and three fatty acids. Triglycerides are the main constituents of body fat in humans and other animals, as well as vegetable fat. They are also present in the blood to enable the bidirectional transference of adipose fat and blood glucose from the liver, and are a major component of human skin oils (Wikipedia). De novo biosynthesis of triglycerides is also known as the phosphatidic acid pathway, and it is mainly associated with the liver and adipose tissue. All membrane-localized enzymes are coloured dark green in the image. First, dihydroxyacetone phosphate (or glycerone phosphate) from glycolysis is used by the cytosolic enzyme glycerol-3-phosphate dehydrogenase [NAD(+)] to synthesize sn-glycerol 3-phosphate. Second, the mitochondrial outer membrane enzyme glycerol-3-phosphate acyltransferase esterifies an acyl-group to the sn-1 position of sn-glycerol 3-phosphate to form 1-acyl-sn-glycerol 3-phosphate (lysophosphatidic acid or LPA). The next three steps are localized to the endoplasmic reticulum membrane. The enzyme 1-acyl-sn-glycerol-3-phosphate acyltransferase converts LPA into phosphatidic acid (1,2-diacyl-sn-glycerol 3-phosphate) by esterifying an acyl-group to the sn-2 position of the glycerol backbone. Next, magnesium-dependent phosphatidate phosphatase catalyzes the conversion of phosphatidic acid into diacylglycerol. Last, the enzyme diacylglycerol O-acyltransferase synthesizes triacylglycerol from diacylglycerol and a fatty acyl-CoA.

Reactions:
1. NADH + Dihydroxyacetone phosphate + Hydrogen Ion => NAD + Glycerol 3-phosphate; catalyst: Glycerol-3-phosphate dehydrogenase [NAD(+)], cytoplasmic (Gpd1l)
2. Eicosanoyl-CoA + Glycerol 3-phosphate => Coenzyme A + LPA(20:0/0:0); catalyst: Glycerol-3-phosphate acyltransferase 2, mitochondrial (Gpat2)
3. Transport: LPA(20:0/0:0) [Mitochondrial Outer Membrane] => LPA(20:0/0:0) [Endoplasmic Reticulum Membrane]
4. LPA(20:0/0:0) + Arachidonyl-CoA => Coenzyme A + PA(20:0/20:4(5Z,8Z,11Z,14Z)); catalyst: 1-acylglycerol-3-phosphate O-acyltransferase 1
5. Water + PA(20:0/20:4(5Z,8Z,11Z,14Z)) => DG(20:0/20:4(5Z,8Z,11Z,14Z)/0:0) + Phosphate; catalyst: Lipin 2
6. Docosanoyl-CoA + DG(20:0/20:4(5Z,8Z,11Z,14Z)/0:0) => Coenzyme A + TG(20:0/20:4(5Z,8Z,11Z,14Z)/22:0); catalyst: Diacylglycerol O-acyltransferase (Dgat1)

Linked pathways:
Glycolysis via Dihydroxyacetone phosphate

Proteins:
Glycerol-3-phosphate dehydrogenase [NAD(+)] (Gpd1l, D3ZAP9); Glycerol-3-phosphate acyltransferase 2, mitochondrial (Gpat2, D3ZI76); 1-acylglycerol-3-phosphate O-acyltransferase 1; Lipin 2; Diacylglycerol O-acyltransferase 1 (Dgat1, Q9ERM3)

Metabolites:
Arachidonyl-CoA; Coenzyme A; DG(20:0/20:4(5Z,8Z,11Z,14Z)/0:0); Dihydroxyacetone phosphate; Docosanoyl-CoA; Eicosanoyl-CoA; Glycerol 3-phosphate; Hydrogen Ion; LPA(20:0/0:0); NAD; NADH; PA(20:0/20:4(5Z,8Z,11Z,14Z)); Phosphate; TG(20:0/20:4(5Z,8Z,11Z,14Z)/22:0); Water

References:
PMID 15057822, PMID 22673903